One subsystem of AGORA2 Escherichia coli TW10509, a genome-scale metabolic model of Escherichia coli TW10509, version 2.01: 7 reactions and 10 genes.

1. N-acetylglutamate synthase, EC 2.3.1.1
   Acetyl-CoA + L-glutamate => N-acetyl-L-glutamate(2-) + CoA + H+  (cytosol)
   Genes: 656449.3.518_1.peg
   MetaNetX MNXR30582

2. Acetylornithine deacetylase, reversible, EC 3.5.1.14, 3.5.1.16
   N(2)-acetyl-L-ornithine + H2O <=> Acetate + Ornithine  (cytosol)
   Genes: 656449.3.1689_10.peg or 656449.3.2182_14.peg or 656449.3.4561_8.peg or 656449.3.699_14.peg
   MetaNetX MNXR30607

3. ornithine carbamoyltransferase, EC 2.1.3.3
   Carbamoyl phosphate + Ornithine <=> L-citrulline + H+ + phosphate  (cytosol)
   Genes: 656449.3.3807_21.peg
   MetaNetX MNXR51003

4. Ornithine Decarboxylase, EC 4.1.1.17
   H+ + Ornithine => CO2 + Putrescine  (cytosol)
   Genes: ERFG_RS10970 or ERFG_RS22845
   Rhea 22967; KEGG R00670; MetaNetX MNXR102209

5. Spermidine Synthase, EC 2.5.1.16
   S-Adenosylmethioninamine + Putrescine => 5-Methylthioadenosine + H+ + Spermidine  (cytosol)
   Genes: ERFG_RS08135
   KEGG R01920; MetaNetX MNXR95860

6. N-acetyl-g-glutamyl-phosphate reductase, EC 1.2.1.38
   2-acetamido-5-oxopentanoate + NADP+ + phosphate <=> N-acetyl-L-gamma-glutamyl phosphate(3-) + H+ + NADPH  (cytosol)
   Genes: 656449.3.5147_5.peg
   MetaNetX MNXR571

7. L-Glutamate 5-Semialdehyde Dehydratase (Spontaneous)
   L-Glutamate 5-semialdehyde => 1-Pyrroline-5-carboxylate + H2O + H+  (cytosol)
   Rhea 28237; KEGG R03314; MetaNetX MNXR99897

Subsystem: Urea cycle